D-Glutamine and D-glutamate metabolism in Pseudoflavonifractor capillosus (metagenomic species pangenome msp_1584)
Subsystem of Gut microbiome atlas model msp_1584, a genome-scale metabolic model of Pseudoflavonifractor capillosus (metagenomic species pangenome msp_1584). It holds 3 reactions.
The model file names no subsystems; reactions are grouped by the subsystem or pathway that their identifiers have in BiGG, VMH, KEGG or MetaCyc, so a group may be only a fragment of its pathway.

1. L-Glutamate racemase (rxn00193), EC 5.1.1.3
   L-Glutamate <=> D-Glutamate  (cytosol)

2. UDP-N-acetylmuramoyl-L-alanine:D-glutamate ligase(ADP-forming) (rxn02008), EC 6.3.2.9
   ATP + D-Glutamate + UDP-N-acetylmuramoyl-L-alanine => ADP + Phosphate + H+ + UDP-N-acetylmuramoyl-L-alanyl-D-glutamate  (cytosol)

3. UDP-N-acetylmuramate:L-alanine ligase (ADP-forming) (rxn02286), EC 6.3.2.8
   ATP + L-Alanine + UDP-MurNAc => ADP + Phosphate + H+ + UDP-N-acetylmuramoyl-L-alanine  (cytosol)